Metabolic pathways - Vibrio sp. STUT-A16 (part 1 of 5)
KEGG pathway vis01100
Organism: Vibrio sp. STUT-A16 (Prokaryotes > Bacteria > other Gammaproteobacteria > Vibrio)
Genes are placed on KEGG's reference pathway by orthology. The organism may not use every step.
Only part of this genome's gene assignments is listed here.
Class: Pathway map

Fatty acid biosynthesis, elongation (module M00083, complete in this genome)
1) Acetyl-[acyl-carrier protein] + Malonyl-[acyl-carrier protein] <=> Acetoacetyl-[acp]. Reaction R04355.
2) Acetoacetyl-[acp] <=> (3R)-3-Hydroxybutanoyl-[acyl-carrier protein]. (3R)-3-Hydroxybutanoyl-[acyl-carrier protein] + NADP+ <=> Acetoacetyl-[acp] + NADPH + H+ (R04533, EC 1.1.1.100). Catalysed by 3-oxoacyl-[acyl-carrier protein] reductase: VspSTUT16_21720.
3) (3R)-3-Hydroxybutanoyl-[acyl-carrier protein] <=> But-2-enoyl-[acyl-carrier protein]. (3R)-3-Hydroxybutanoyl-[acyl-carrier protein] <=> But-2-enoyl-[acyl-carrier protein] + H2O (R04428, EC 4.2.1.59). Catalysed by 3-hydroxyacyl-[acyl-carrier protein] dehydratase / trans-2-decenoyl-[acyl-carrier protein] isomerase: fabA (VspSTUT16_16230); 3-hydroxyacyl-[acyl-carrier-protein] dehydratase: fabZ (VspSTUT16_07550).
4) But-2-enoyl-[acyl-carrier protein] <=> Butyryl-[acp]. Butyryl-[acp] + NAD+ <=> But-2-enoyl-[acyl-carrier protein] + NADH + H+ (R04429, EC 1.3.1.9). Catalysed by enoyl-[acyl-carrier protein] reductase / trans-2-enoyl-CoA reductase (NAD+): fabV1 (VspSTUT16_19150), fabV2 (VspSTUT16_31880).
5) Butyryl-[acp] + Malonyl-[acyl-carrier protein] <=> 3-Oxohexanoyl-[acp]. Reaction R04952.
6) 3-Oxohexanoyl-[acp] <=> (3R)-3-Hydroxyhexanoyl-[acyl-carrier protein]. (3R)-3-Hydroxyhexanoyl-[acyl-carrier protein] + NADP+ <=> 3-Oxohexanoyl-[acp] + NADPH + H+ (R04953, EC 1.1.1.100). Catalysed by 3-oxoacyl-[acyl-carrier protein] reductase: VspSTUT16_21720.
7) (3R)-3-Hydroxyhexanoyl-[acyl-carrier protein] <=> trans-Hex-2-enoyl-[acp]. (3R)-3-Hydroxyhexanoyl-[acyl-carrier protein] <=> trans-Hex-2-enoyl-[acp] + H2O (R04954, EC 4.2.1.59). Catalysed by 3-hydroxyacyl-[acyl-carrier protein] dehydratase / trans-2-decenoyl-[acyl-carrier protein] isomerase: fabA; 3-hydroxyacyl-[acyl-carrier-protein] dehydratase: fabZ.
8) trans-Hex-2-enoyl-[acp] <=> Hexanoyl-[acp]. Hexanoyl-[acp] + NAD+ <=> trans-Hex-2-enoyl-[acp] + NADH + H+ (R04955, EC 1.3.1.9). Catalysed by enoyl-[acyl-carrier protein] reductase / trans-2-enoyl-CoA reductase (NAD+): fabV1, fabV2.
9) Hexanoyl-[acp] + Malonyl-[acyl-carrier protein] <=> 3-Oxooctanoyl-[acp]. Reaction R04957.
10) 3-Oxooctanoyl-[acp] <=> (3R)-3-Hydroxyoctanoyl-[acyl-carrier protein]. (3R)-3-Hydroxyoctanoyl-[acyl-carrier protein] + NADP+ <=> 3-Oxooctanoyl-[acp] + NADPH + H+ (R04536, EC 1.1.1.100). Catalysed by 3-oxoacyl-[acyl-carrier protein] reductase: VspSTUT16_21720.
11) (3R)-3-Hydroxyoctanoyl-[acyl-carrier protein] <=> trans-Oct-2-enoyl-[acp]. (3R)-3-Hydroxyoctanoyl-[acyl-carrier protein] <=> trans-Oct-2-enoyl-[acp] + H2O (R04537, EC 4.2.1.59). Catalysed by 3-hydroxyacyl-[acyl-carrier protein] dehydratase / trans-2-decenoyl-[acyl-carrier protein] isomerase: fabA; 3-hydroxyacyl-[acyl-carrier-protein] dehydratase: fabZ.
12) trans-Oct-2-enoyl-[acp] <=> Octanoyl-[acp]. Octanoyl-[acp] + NAD+ <=> trans-Oct-2-enoyl-[acp] + NADH + H+ (R04958, EC 1.3.1.9). Catalysed by enoyl-[acyl-carrier protein] reductase / trans-2-enoyl-CoA reductase (NAD+): fabV1, fabV2.
13) Octanoyl-[acp] + Malonyl-[acyl-carrier protein] <=> 3-Oxodecanoyl-[acp]. Reaction R04960.
14) 3-Oxodecanoyl-[acp] <=> (3R)-3-Hydroxydecanoyl-[acyl-carrier protein]. (3R)-3-Hydroxydecanoyl-[acyl-carrier protein] + NADP+ <=> 3-Oxodecanoyl-[acp] + NADPH (R04534, EC 1.1.1.100). Catalysed by 3-oxoacyl-[acyl-carrier protein] reductase: VspSTUT16_21720.
15) (3R)-3-Hydroxydecanoyl-[acyl-carrier protein] <=> trans-Dec-2-enoyl-[acp]. (3R)-3-Hydroxydecanoyl-[acyl-carrier protein] <=> trans-Dec-2-enoyl-[acp] + H2O (R04535, EC 4.2.1.59). Catalysed by 3-hydroxyacyl-[acyl-carrier protein] dehydratase / trans-2-decenoyl-[acyl-carrier protein] isomerase: fabA; 3-hydroxyacyl-[acyl-carrier-protein] dehydratase: fabZ.
16) trans-Dec-2-enoyl-[acp] <=> Decanoyl-[acp]. Decanoyl-[acp] + NAD+ <=> trans-Dec-2-enoyl-[acp] + NADH + H+ (R04961, EC 1.3.1.9). Catalysed by enoyl-[acyl-carrier protein] reductase / trans-2-enoyl-CoA reductase (NAD+): fabV1, fabV2.
17) Decanoyl-[acp] + Malonyl-[acyl-carrier protein] <=> 3-Oxododecanoyl-[acp]. Reaction R04963.
18) 3-Oxododecanoyl-[acp] <=> (3R)-3-Hydroxydodecanoyl-[acyl-carrier protein]. (3R)-3-Hydroxydodecanoyl-[acyl-carrier protein] + NADP+ <=> 3-Oxododecanoyl-[acp] + NADPH + H+ (R04964, EC 1.1.1.100). Catalysed by 3-oxoacyl-[acyl-carrier protein] reductase: VspSTUT16_21720.
19) (3R)-3-Hydroxydodecanoyl-[acyl-carrier protein] <=> trans-Dodec-2-enoyl-[acp]. (3R)-3-Hydroxydodecanoyl-[acyl-carrier protein] <=> trans-Dodec-2-enoyl-[acp] + H2O (R04965, EC 4.2.1.59). Catalysed by 3-hydroxyacyl-[acyl-carrier protein] dehydratase / trans-2-decenoyl-[acyl-carrier protein] isomerase: fabA; 3-hydroxyacyl-[acyl-carrier-protein] dehydratase: fabZ.
20) trans-Dodec-2-enoyl-[acp] <=> Dodecanoyl-[acyl-carrier protein]. Dodecanoyl-[acyl-carrier protein] + NAD+ <=> trans-Dodec-2-enoyl-[acp] + NADH + H+ (R04724, EC 1.3.1.9). Catalysed by enoyl-[acyl-carrier protein] reductase / trans-2-enoyl-CoA reductase (NAD+): fabV1, fabV2.
21) Dodecanoyl-[acyl-carrier protein] + Malonyl-[acyl-carrier protein] <=> 3-Oxotetradecanoyl-[acp]. Reaction R04726.
22) 3-Oxotetradecanoyl-[acp] <=> (3R)-3-Hydroxytetradecanoyl-[acyl-carrier protein]. (3R)-3-Hydroxytetradecanoyl-[acyl-carrier protein] + NADP+ <=> 3-Oxotetradecanoyl-[acp] + NADPH + H+ (R04566, EC 1.1.1.100). Catalysed by 3-oxoacyl-[acyl-carrier protein] reductase: VspSTUT16_21720.
23) (3R)-3-Hydroxytetradecanoyl-[acyl-carrier protein] <=> trans-Tetradec-2-enoyl-[acp]. (3R)-3-Hydroxytetradecanoyl-[acyl-carrier protein] <=> trans-Tetradec-2-enoyl-[acp] + H2O (R04568, EC 4.2.1.59). Catalysed by 3-hydroxyacyl-[acyl-carrier protein] dehydratase / trans-2-decenoyl-[acyl-carrier protein] isomerase: fabA; 3-hydroxyacyl-[acyl-carrier-protein] dehydratase: fabZ.
24) trans-Tetradec-2-enoyl-[acp] <=> Tetradecanoyl-[acp]. Tetradecanoyl-[acp] + NAD+ <=> trans-Tetradec-2-enoyl-[acp] + NADH + H+ (R04966, EC 1.3.1.9). Catalysed by enoyl-[acyl-carrier protein] reductase / trans-2-enoyl-CoA reductase (NAD+): fabV1, fabV2.
25) Tetradecanoyl-[acp] + Malonyl-[acyl-carrier protein] <=> 3-Oxohexadecanoyl-[acp]. Reaction R04968.
26) 3-Oxohexadecanoyl-[acp] <=> (3R)-3-Hydroxypalmitoyl-[acyl-carrier protein]. (3R)-3-Hydroxypalmitoyl-[acyl-carrier protein] + NADP+ <=> 3-Oxohexadecanoyl-[acp] + NADPH + H+ (R04543, EC 1.1.1.100). Catalysed by 3-oxoacyl-[acyl-carrier protein] reductase: VspSTUT16_21720.
27) (3R)-3-Hydroxypalmitoyl-[acyl-carrier protein] <=> trans-Hexadec-2-enoyl-[acp]. (3R)-3-Hydroxypalmitoyl-[acyl-carrier protein] <=> trans-Hexadec-2-enoyl-[acp] + H2O (R04544, EC 4.2.1.59). Catalysed by 3-hydroxyacyl-[acyl-carrier protein] dehydratase / trans-2-decenoyl-[acyl-carrier protein] isomerase: fabA; 3-hydroxyacyl-[acyl-carrier-protein] dehydratase: fabZ.
28) trans-Hexadec-2-enoyl-[acp] <=> Hexadecanoyl-[acp]. Hexadecanoyl-[acp] + NAD+ <=> trans-Hexadec-2-enoyl-[acp] + NADH + H+ (R04969, EC 1.3.1.9). Catalysed by enoyl-[acyl-carrier protein] reductase / trans-2-enoyl-CoA reductase (NAD+): fabV1, fabV2.

beta-Oxidation (module M00087, complete in this genome)
1) Palmitoyl-CoA <=> trans-Hexadec-2-enoyl-CoA. Reaction R01279.
2) trans-Hexadec-2-enoyl-CoA <=> (S)-3-Hydroxyhexadecanoyl-CoA. (S)-3-Hydroxyhexadecanoyl-CoA <=> trans-Hexadec-2-enoyl-CoA + H2O (R04738, EC 4.2.1.17). Catalysed by 3-hydroxyacyl-CoA dehydrogenase / enoyl-CoA hydratase / 3-hydroxybutyryl-CoA epimerase: fadJ (VspSTUT16_08560); 3-hydroxyacyl-CoA dehydrogenase / enoyl-CoA hydratase / 3-hydroxybutyryl-CoA epimerase / enoyl-CoA isomerase: fadB (VspSTUT16_00190).
3) (S)-3-Hydroxyhexadecanoyl-CoA <=> 3-Oxopalmitoyl-CoA. (S)-3-Hydroxyhexadecanoyl-CoA + NAD+ <=> 3-Oxopalmitoyl-CoA + NADH + H+ (R04737, EC 1.1.1.35). Catalysed by 3-hydroxyacyl-CoA dehydrogenase / enoyl-CoA hydratase / 3-hydroxybutyryl-CoA epimerase: fadJ; 3-hydroxyacyl-CoA dehydrogenase / enoyl-CoA hydratase / 3-hydroxybutyryl-CoA epimerase / enoyl-CoA isomerase: fadB.
4) 3-Oxopalmitoyl-CoA <=> Tetradecanoyl-CoA + Acetyl-CoA. Reaction R03991.
5) Tetradecanoyl-CoA <=> trans-Tetradec-2-enoyl-CoA. Reaction R03990.
6) trans-Tetradec-2-enoyl-CoA <=> (S)-3-Hydroxytetradecanoyl-CoA. (S)-3-Hydroxytetradecanoyl-CoA <=> trans-Tetradec-2-enoyl-CoA + H2O (R04740, EC 4.2.1.17). Catalysed by 3-hydroxyacyl-CoA dehydrogenase / enoyl-CoA hydratase / 3-hydroxybutyryl-CoA epimerase: fadJ; 3-hydroxyacyl-CoA dehydrogenase / enoyl-CoA hydratase / 3-hydroxybutyryl-CoA epimerase / enoyl-CoA isomerase: fadB.
7) (S)-3-Hydroxytetradecanoyl-CoA <=> 3-Oxotetradecanoyl-CoA. (S)-3-Hydroxytetradecanoyl-CoA + NAD+ <=> 3-Oxotetradecanoyl-CoA + NADH (R04739, EC 1.1.1.35). Catalysed by 3-hydroxyacyl-CoA dehydrogenase / enoyl-CoA hydratase / 3-hydroxybutyryl-CoA epimerase: fadJ; 3-hydroxyacyl-CoA dehydrogenase / enoyl-CoA hydratase / 3-hydroxybutyryl-CoA epimerase / enoyl-CoA isomerase: fadB.
8) 3-Oxotetradecanoyl-CoA <=> Lauroyl-CoA + Acetyl-CoA. Reaction R03858.
9) Lauroyl-CoA <=> 2-trans-Dodecenoyl-CoA. Reaction R03857.
10) 2-trans-Dodecenoyl-CoA <=> (S)-3-Hydroxydodecanoyl-CoA. (S)-3-Hydroxydodecanoyl-CoA <=> 2-trans-Dodecenoyl-CoA + H2O (R04170, EC 4.2.1.17). Catalysed by 3-hydroxyacyl-CoA dehydrogenase / enoyl-CoA hydratase / 3-hydroxybutyryl-CoA epimerase: fadJ; 3-hydroxyacyl-CoA dehydrogenase / enoyl-CoA hydratase / 3-hydroxybutyryl-CoA epimerase / enoyl-CoA isomerase: fadB.
11) (S)-3-Hydroxydodecanoyl-CoA <=> 3-Oxododecanoyl-CoA. (S)-3-Hydroxydodecanoyl-CoA + NAD+ <=> 3-Oxododecanoyl-CoA + NADH + H+ (R04741, EC 1.1.1.35). Catalysed by 3-hydroxyacyl-CoA dehydrogenase / enoyl-CoA hydratase / 3-hydroxybutyryl-CoA epimerase: fadJ; 3-hydroxyacyl-CoA dehydrogenase / enoyl-CoA hydratase / 3-hydroxybutyryl-CoA epimerase / enoyl-CoA isomerase: fadB.
12) 3-Oxododecanoyl-CoA <=> Decanoyl-CoA + Acetyl-CoA. Reaction R04742.
13) Decanoyl-CoA <=> trans-Dec-2-enoyl-CoA. Reaction R04754.
14) trans-Dec-2-enoyl-CoA <=> (S)-Hydroxydecanoyl-CoA. (S)-Hydroxydecanoyl-CoA <=> trans-Dec-2-enoyl-CoA + H2O (R04744, EC 4.2.1.17). Catalysed by 3-hydroxyacyl-CoA dehydrogenase / enoyl-CoA hydratase / 3-hydroxybutyryl-CoA epimerase: fadJ; 3-hydroxyacyl-CoA dehydrogenase / enoyl-CoA hydratase / 3-hydroxybutyryl-CoA epimerase / enoyl-CoA isomerase: fadB.
15) (S)-Hydroxydecanoyl-CoA <=> 3-Oxodecanoyl-CoA. Reaction R04743.
16) 3-Oxodecanoyl-CoA <=> Octanoyl-CoA + Acetyl-CoA. Reaction R03778.
17) Octanoyl-CoA <=> trans-Oct-2-enoyl-CoA. Reaction R03777.
18) trans-Oct-2-enoyl-CoA <=> (S)-3-Hydroxyoctanoyl-CoA. (S)-3-Hydroxyoctanoyl-CoA <=> trans-Oct-2-enoyl-CoA + H2O (R04746, EC 4.2.1.17). Catalysed by 3-hydroxyacyl-CoA dehydrogenase / enoyl-CoA hydratase / 3-hydroxybutyryl-CoA epimerase: fadJ; 3-hydroxyacyl-CoA dehydrogenase / enoyl-CoA hydratase / 3-hydroxybutyryl-CoA epimerase / enoyl-CoA isomerase: fadB.
19) (S)-3-Hydroxyoctanoyl-CoA <=> 3-Oxooctanoyl-CoA. (S)-3-Hydroxyoctanoyl-CoA + NAD+ <=> 3-Oxooctanoyl-CoA + NADH + H+ (R04745, EC 1.1.1.35). Catalysed by 3-hydroxyacyl-CoA dehydrogenase / enoyl-CoA hydratase / 3-hydroxybutyryl-CoA epimerase: fadJ; 3-hydroxyacyl-CoA dehydrogenase / enoyl-CoA hydratase / 3-hydroxybutyryl-CoA epimerase / enoyl-CoA isomerase: fadB.
20) 3-Oxooctanoyl-CoA <=> Hexanoyl-CoA + Acetyl-CoA. Reaction R04747.
21) Hexanoyl-CoA <=> trans-Hex-2-enoyl-CoA. Reaction R04751.
22) trans-Hex-2-enoyl-CoA <=> (S)-Hydroxyhexanoyl-CoA. (S)-Hydroxyhexanoyl-CoA <=> trans-Hex-2-enoyl-CoA + H2O (R04749, EC 4.2.1.17). Catalysed by 3-hydroxyacyl-CoA dehydrogenase / enoyl-CoA hydratase / 3-hydroxybutyryl-CoA epimerase: fadJ; 3-hydroxyacyl-CoA dehydrogenase / enoyl-CoA hydratase / 3-hydroxybutyryl-CoA epimerase / enoyl-CoA isomerase: fadB.
23) (S)-Hydroxyhexanoyl-CoA <=> 3-Oxohexanoyl-CoA. (S)-Hydroxyhexanoyl-CoA + NAD+ <=> 3-Oxohexanoyl-CoA + NADH + H+ (R04748, EC 1.1.1.35). Catalysed by 3-hydroxyacyl-CoA dehydrogenase / enoyl-CoA hydratase / 3-hydroxybutyryl-CoA epimerase: fadJ; 3-hydroxyacyl-CoA dehydrogenase / enoyl-CoA hydratase / 3-hydroxybutyryl-CoA epimerase / enoyl-CoA isomerase: fadB.
24) 3-Oxohexanoyl-CoA <=> Butanoyl-CoA + Acetyl-CoA. Acetyl-CoA + Butanoyl-CoA <=> CoA + 3-Oxohexanoyl-CoA (R01177, EC 2.3.1.9). Catalysed by acetyl-CoA C-acetyltransferase: VspSTUT16_45870.
25) Butanoyl-CoA <=> Crotonoyl-CoA. Reaction R01175.
26) Crotonoyl-CoA <=> (S)-3-Hydroxybutanoyl-CoA. (S)-3-Hydroxybutanoyl-CoA <=> Crotonoyl-CoA + H2O (R03026, EC 4.2.1.17). Catalysed by 3-hydroxyacyl-CoA dehydrogenase / enoyl-CoA hydratase / 3-hydroxybutyryl-CoA epimerase: fadJ; 3-hydroxyacyl-CoA dehydrogenase / enoyl-CoA hydratase / 3-hydroxybutyryl-CoA epimerase / enoyl-CoA isomerase: fadB.
27) (S)-3-Hydroxybutanoyl-CoA <=> Acetoacetyl-CoA. (S)-3-Hydroxybutanoyl-CoA + NAD+ <=> Acetoacetyl-CoA + NADH + H+ (R01975, EC 1.1.1.35). Catalysed by 3-hydroxyacyl-CoA dehydrogenase / enoyl-CoA hydratase / 3-hydroxybutyryl-CoA epimerase: fadJ; 3-hydroxyacyl-CoA dehydrogenase / enoyl-CoA hydratase / 3-hydroxybutyryl-CoA epimerase / enoyl-CoA isomerase: fadB.
28) Acetoacetyl-CoA <=> Acetyl-CoA. 2 Acetyl-CoA <=> CoA + Acetoacetyl-CoA (R00238, EC 2.3.1.9). Catalysed by acetyl-CoA C-acetyltransferase: VspSTUT16_45870.

Histidine biosynthesis, PRPP => histidine (module M00026, complete in this genome)
1) 5-Phospho-alpha-D-ribose 1-diphosphate <=> 1-(5-Phospho-D-ribosyl)-ATP. 1-(5-Phospho-D-ribosyl)-ATP + Diphosphate <=> ATP + 5-Phospho-alpha-D-ribose 1-diphosphate (R01071, EC 2.4.2.17). Catalysed by ATP phosphoribosyltransferase: hisG (VspSTUT16_20000).
2) 1-(5-Phospho-D-ribosyl)-ATP <=> Phosphoribosyl-AMP. 1-(5-Phospho-D-ribosyl)-ATP + H2O <=> Phosphoribosyl-AMP + Diphosphate (R04035, EC 3.6.1.31). Catalysed by phosphoribosyl-AMP cyclohydrolase / phosphoribosyl-ATP pyrophosphohydrolase: hisI (VspSTUT16_19930).
3) Phosphoribosyl-AMP <=> 5-(5-Phospho-D-ribosylaminoformimino)-1-(5-phosphoribosyl)-imidazole-4-carboxamide. Phosphoribosyl-AMP + H2O <=> 5-(5-Phospho-D-ribosylaminoformimino)-1-(5-phosphoribosyl)-imidazole-4-carboxamide (R04037, EC 3.5.4.19). Catalysed by phosphoribosyl-AMP cyclohydrolase / phosphoribosyl-ATP pyrophosphohydrolase: hisI.
4) 5-(5-Phospho-D-ribosylaminoformimino)-1-(5-phosphoribosyl)-imidazole-4-carboxamide <=> N-(5'-Phospho-D-1'-ribulosylformimino)-5-amino-1-(5''-phospho-D-ribosyl)-4-imidazolecarboxamide (R04640, EC 5.3.1.16). Catalysed by phosphoribosylformimino-5-aminoimidazole carboxamide ribotide isomerase: hisA (VspSTUT16_19950).
5) N-(5'-Phospho-D-1'-ribulosylformimino)-5-amino-1-(5''-phospho-D-ribosyl)-4-imidazolecarboxamide <=> D-erythro-1-(Imidazol-4-yl)glycerol 3-phosphate. N-(5'-Phospho-D-1'-ribulosylformimino)-5-amino-1-(5''-phospho-D-ribosyl)-4-imidazolecarboxamide + L-Glutamine <=> D-erythro-1-(Imidazol-4-yl)glycerol 3-phosphate + 1-(5'-Phosphoribosyl)-5-amino-4-imidazolecarboxamide + L-Glutamate (R04558, EC 4.3.2.10). Catalysed by imidazole glycerol-phosphate synthase subunit HisF: hisF (VspSTUT16_19940); imidazole glycerol-phosphate synthase subunit HisH: hisH (VspSTUT16_19960).
6) D-erythro-1-(Imidazol-4-yl)glycerol 3-phosphate <=> 3-(Imidazol-4-yl)-2-oxopropyl phosphate. D-erythro-1-(Imidazol-4-yl)glycerol 3-phosphate <=> 3-(Imidazol-4-yl)-2-oxopropyl phosphate + H2O (R03457, EC 4.2.1.19). Catalysed by imidazoleglycerol-phosphate dehydratase / histidinol-phosphatase: hisB (VspSTUT16_19970).
7) 3-(Imidazol-4-yl)-2-oxopropyl phosphate <=> L-Histidinol phosphate. L-Histidinol phosphate + 2-Oxoglutarate <=> 3-(Imidazol-4-yl)-2-oxopropyl phosphate + L-Glutamate (R03243, EC 2.6.1.9). Catalysed by histidinol-phosphate aminotransferase: hisC (VspSTUT16_19980).
8) L-Histidinol phosphate <=> L-Histidinol. L-Histidinol phosphate + H2O <=> L-Histidinol + Orthophosphate (R03013, EC 3.1.3.15). Catalysed by imidazoleglycerol-phosphate dehydratase / histidinol-phosphatase: hisB.
9) L-Histidinol <=> L-Histidinal. L-Histidinol + NAD+ <=> L-Histidinal + NADH + H+ (R03012, EC 1.1.1.23). Catalysed by histidinol dehydrogenase: hisD (VspSTUT16_19990).
10) L-Histidinal <=> L-Histidine. L-Histidinal + H2O + NAD+ <=> L-Histidine + NADH + H+ (R01163, EC 1.1.1.23). Catalysed by histidinol dehydrogenase: hisD.

De novo purine biosynthesis, PRPP + glutamine => IMP (module M00048, complete in this genome)
1) 5-Phospho-alpha-D-ribose 1-diphosphate + L-Glutamine <=> 5-Phosphoribosylamine. 5-Phosphoribosylamine + Diphosphate + L-Glutamate <=> L-Glutamine + 5-Phospho-alpha-D-ribose 1-diphosphate + H2O (R01072, EC 2.4.2.14). Catalysed by amidophosphoribosyltransferase: purF (VspSTUT16_08770).
2) 5-Phosphoribosylamine <=> 5'-Phosphoribosylglycinamide. ATP + 5-Phosphoribosylamine + Glycine <=> ADP + Orthophosphate + 5'-Phosphoribosylglycinamide (R04144, EC 6.3.4.13). Catalysed by phosphoribosylamine---glycine ligase: purD (VspSTUT16_01480).
3) 5'-Phosphoribosylglycinamide <=> 5'-Phosphoribosyl-N-formylglycinamide. 10-Formyltetrahydrofolate + 5'-Phosphoribosylglycinamide <=> Tetrahydrofolate + 5'-Phosphoribosyl-N-formylglycinamide (R04325, EC 2.1.2.2). Catalysed by phosphoribosylglycinamide formyltransferase 1: purN (VspSTUT16_07790).
4) 5'-Phosphoribosyl-N-formylglycinamide <=> 2-(Formamido)-N1-(5'-phosphoribosyl)acetamidine. ATP + 5'-Phosphoribosyl-N-formylglycinamide + L-Glutamine + H2O <=> ADP + Orthophosphate + 2-(Formamido)-N1-(5'-phosphoribosyl)acetamidine + L-Glutamate (R04463, EC 6.3.5.3). Catalysed by phosphoribosylformylglycinamidine synthase: purL (VspSTUT16_24570).
5) 2-(Formamido)-N1-(5'-phosphoribosyl)acetamidine <=> Aminoimidazole ribotide. ATP + 2-(Formamido)-N1-(5'-phosphoribosyl)acetamidine <=> ADP + Orthophosphate + Aminoimidazole ribotide (R04208, EC 6.3.3.1). Catalysed by phosphoribosylformylglycinamidine cyclo-ligase: purM (VspSTUT16_07800).
6) Aminoimidazole ribotide <=> 5-Carboxyamino-1-(5-phospho-D-ribosyl)imidazole. ATP + Aminoimidazole ribotide + HCO3- <=> ADP + Orthophosphate + 5-Carboxyamino-1-(5-phospho-D-ribosyl)imidazole (R07404, EC 6.3.4.18). Catalysed by 5-(carboxyamino)imidazole ribonucleotide synthase: purK (VspSTUT16_30760).
7) 5-Carboxyamino-1-(5-phospho-D-ribosyl)imidazole <=> 1-(5-Phospho-D-ribosyl)-5-amino-4-imidazolecarboxylate (R07405, EC 5.4.99.18). Catalysed by 5-(carboxyamino)imidazole ribonucleotide mutase: purE (VspSTUT16_30750).
8) 1-(5-Phospho-D-ribosyl)-5-amino-4-imidazolecarboxylate <=> 1-(5'-Phosphoribosyl)-5-amino-4-(N-succinocarboxamide)-imidazole. ATP + 1-(5-Phospho-D-ribosyl)-5-amino-4-imidazolecarboxylate + L-Aspartate <=> ADP + Orthophosphate + 1-(5'-Phosphoribosyl)-5-amino-4-(N-succinocarboxamide)-imidazole (R04591, EC 6.3.2.6). Catalysed by phosphoribosylaminoimidazole-succinocarboxamide synthase: purC (VspSTUT16_18860).
9) 1-(5'-Phosphoribosyl)-5-amino-4-(N-succinocarboxamide)-imidazole <=> 1-(5'-Phosphoribosyl)-5-amino-4-imidazolecarboxamide. Reaction R04559.
10) 1-(5'-Phosphoribosyl)-5-amino-4-imidazolecarboxamide <=> 1-(5'-Phosphoribosyl)-5-formamido-4-imidazolecarboxamide. 10-Formyltetrahydrofolate + 1-(5'-Phosphoribosyl)-5-amino-4-imidazolecarboxamide <=> Tetrahydrofolate + 1-(5'-Phosphoribosyl)-5-formamido-4-imidazolecarboxamide (R04560, EC 2.1.2.3). Catalysed by phosphoribosylaminoimidazolecarboxamide formyltransferase / IMP cyclohydrolase: purH (VspSTUT16_01490).
11) 1-(5'-Phosphoribosyl)-5-formamido-4-imidazolecarboxamide <=> IMP. IMP + H2O <=> 1-(5'-Phosphoribosyl)-5-formamido-4-imidazolecarboxamide (R01127, EC 3.5.4.10). Catalysed by phosphoribosylaminoimidazolecarboxamide formyltransferase / IMP cyclohydrolase: purH.

Valine/isoleucine biosynthesis, pyruvate => valine / 2-oxobutanoate => isoleucine (module M00019, complete in this genome)
1) Pyruvate <=> (S)-2-Acetolactate. (S)-2-Acetolactate + CO2 <=> 2 Pyruvate (R00226, EC 2.2.1.6). Catalysed by acetolactate synthase I/II/III large subunit: VspSTUT16_27300, VspSTUT16_30990; acetolactate synthase I/III small subunit: ilvH (VspSTUT16_27290); acetolactate synthase II small subunit: ilvM (VspSTUT16_31000).
2) (S)-2-Acetolactate <=> 3-Hydroxy-3-methyl-2-oxobutanoic acid (R05071, EC 1.1.1.86). Catalysed by ketol-acid reductoisomerase: ilvC (VspSTUT16_30680).
3) 3-Hydroxy-3-methyl-2-oxobutanoic acid => (R)-2,3-Dihydroxy-3-methylbutanoate. (R)-2,3-Dihydroxy-3-methylbutanoate + NADP+ <=> 3-Hydroxy-3-methyl-2-oxobutanoic acid + NADPH + H+ (R04440, EC 1.1.1.86). Catalysed by ketol-acid reductoisomerase: ilvC.
- Alternative to steps 2-3: (S)-2-Acetolactate => (R)-2,3-Dihydroxy-3-methylbutanoate. (R)-2,3-Dihydroxy-3-methylbutanoate + NADP+ <=> (S)-2-Acetolactate + NADPH + H+ (R04439, EC 1.1.1.86). Catalysed by ketol-acid reductoisomerase: ilvC.
4) (R)-2,3-Dihydroxy-3-methylbutanoate <=> 3-Methyl-2-oxobutanoic acid. (R)-2,3-Dihydroxy-3-methylbutanoate <=> 3-Methyl-2-oxobutanoic acid + H2O (R04441, EC 4.2.1.9). Catalysed by dihydroxy-acid dehydratase: ilvD (VspSTUT16_31020).
5) 3-Methyl-2-oxobutanoic acid <=> L-Valine. Reaction R01214.
6) New starting compound: 2-Oxobutanoate <=> (S)-2-Aceto-2-hydroxybutanoate. Pyruvate + 2-Oxobutanoate <=> (S)-2-Aceto-2-hydroxybutanoate + CO2 (R08648, EC 2.2.1.6). Catalysed by acetolactate synthase I/II/III large subunit: VspSTUT16_27300, VspSTUT16_30990; acetolactate synthase I/III small subunit: ilvH; acetolactate synthase II small subunit: ilvM.
7) (S)-2-Aceto-2-hydroxybutanoate <=> (R)-3-Hydroxy-3-methyl-2-oxopentanoate (R05069, EC 1.1.1.86). Catalysed by ketol-acid reductoisomerase: ilvC.
8) (R)-3-Hydroxy-3-methyl-2-oxopentanoate => (R)-2,3-Dihydroxy-3-methylpentanoate. (R)-2,3-Dihydroxy-3-methylpentanoate + NADP+ <=> (R)-3-Hydroxy-3-methyl-2-oxopentanoate + NADPH + H+ (R05068, EC 1.1.1.86). Catalysed by ketol-acid reductoisomerase: ilvC.
9) (R)-2,3-Dihydroxy-3-methylpentanoate <=> (S)-3-Methyl-2-oxopentanoic acid. (R)-2,3-Dihydroxy-3-methylpentanoate <=> (S)-3-Methyl-2-oxopentanoic acid + H2O (R05070, EC 4.2.1.9). Catalysed by dihydroxy-acid dehydratase: ilvD.
10) (S)-3-Methyl-2-oxopentanoic acid <=> L-Isoleucine. Reaction R02199.

Menaquinone biosynthesis, chorismate (+ polyprenyl-PP) => menaquinol (module M00116, complete in this genome)
1) Chorismate <=> Isochorismate (R01717, EC 5.4.4.2). Catalysed by menaquinone-specific isochorismate synthase: VspSTUT16_22090.
2) Isochorismate <=> 2-Succinyl-5-enolpyruvyl-6-hydroxy-3-cyclohexene-1-carboxylate. Isochorismate + 2-Oxoglutarate <=> 2-Succinyl-5-enolpyruvyl-6-hydroxy-3-cyclohexene-1-carboxylate + CO2 (R08165, EC 2.2.1.9). Catalysed by 2-succinyl-5-enolpyruvyl-6-hydroxy-3-cyclohexene-1-carboxylate synthase: menD (VspSTUT16_22080).
3) 2-Succinyl-5-enolpyruvyl-6-hydroxy-3-cyclohexene-1-carboxylate <=> (1R,6R)-6-Hydroxy-2-succinylcyclohexa-2,4-diene-1-carboxylate. 2-Succinyl-5-enolpyruvyl-6-hydroxy-3-cyclohexene-1-carboxylate <=> (1R,6R)-6-Hydroxy-2-succinylcyclohexa-2,4-diene-1-carboxylate + Pyruvate (R08166, EC 4.2.99.20). Catalysed by 2-succinyl-6-hydroxy-2,4-cyclohexadiene-1-carboxylate synthase: menH (VspSTUT16_22070).
4) (1R,6R)-6-Hydroxy-2-succinylcyclohexa-2,4-diene-1-carboxylate <=> 2-Succinylbenzoate. 2-Succinylbenzoate + H2O <=> (1R,6R)-6-Hydroxy-2-succinylcyclohexa-2,4-diene-1-carboxylate (R04031, EC 4.2.1.113). Catalysed by o-succinylbenzoate synthase: menC (VspSTUT16_22050).
5) 2-Succinylbenzoate <=> 2-Succinylbenzoyl-CoA. ATP + 2-Succinylbenzoate + CoA <=> AMP + Diphosphate + 2-Succinylbenzoyl-CoA (R04030, EC 6.2.1.26). Catalysed by o-succinylbenzoate---CoA ligase: VspSTUT16_22040.
6) 2-Succinylbenzoyl-CoA <=> 1,4-Dihydroxy-2-naphthoyl-CoA. 2-Succinylbenzoyl-CoA <=> 1,4-Dihydroxy-2-naphthoyl-CoA + H2O (R07263, EC 4.1.3.36). Catalysed by naphthoate synthase: menB (VspSTUT16_22060).
7) 1,4-Dihydroxy-2-naphthoyl-CoA <=> 1,4-Dihydroxy-2-naphthoate. 1,4-Dihydroxy-2-naphthoyl-CoA + H2O <=> 1,4-Dihydroxy-2-naphthoate + CoA (R07262, EC 3.1.2.28). Catalysed by 1,4-dihydroxy-2-naphthoyl-CoA hydrolase: VspSTUT16_31980.
8) 1,4-Dihydroxy-2-naphthoate + all-trans-Polyprenyl diphosphate <=> Demethylmenaquinol. all-trans-Polyprenyl diphosphate + 1,4-Dihydroxy-2-naphthoate <=> Demethylmenaquinol + Diphosphate + CO2 (R10757, EC 2.5.1.74). Catalysed by 1,4-dihydroxy-2-naphthoate polyprenyltransferase: menA (VspSTUT16_28290).
9) Demethylmenaquinol <=> Menaquinol. Demethylmenaquinol + S-Adenosyl-L-methionine <=> Menaquinol + S-Adenosyl-L-homocysteine (R09736, EC 2.1.1.163). Catalysed by demethylmenaquinone methyltransferase / 2-methoxy-6-polyprenyl-1,4-benzoquinol methylase: ubiE (VspSTUT16_30080).

Lysine biosynthesis, succinyl-DAP pathway, aspartate => lysine (module M00016, complete in this genome)
1) L-Aspartate <=> 4-Phospho-L-aspartate. ATP + L-Aspartate <=> ADP + 4-Phospho-L-aspartate (R00480, EC 2.7.2.4). Catalysed by bifunctional aspartokinase / homoserine dehydrogenase 1: thrA (VspSTUT16_26140).
2) 4-Phospho-L-aspartate <=> L-Aspartate 4-semialdehyde. L-Aspartate 4-semialdehyde + Orthophosphate + NADP+ <=> 4-Phospho-L-aspartate + NADPH + H+ (R02291, EC 1.2.1.11). Catalysed by aspartate-semialdehyde dehydrogenase: asd_1 (VspSTUT16_08700), asd_2 (VspSTUT16_09240).
3) L-Aspartate 4-semialdehyde <=> (2S,4S)-4-Hydroxy-2,3,4,5-tetrahydrodipicolinate. L-Aspartate 4-semialdehyde + Pyruvate <=> (2S,4S)-4-Hydroxy-2,3,4,5-tetrahydrodipicolinate + H2O (R10147, EC 4.3.3.7). Catalysed by 4-hydroxy-tetrahydrodipicolinate synthase: dapA (VspSTUT16_07930).
4) (2S,4S)-4-Hydroxy-2,3,4,5-tetrahydrodipicolinate <=> 2,3,4,5-Tetrahydrodipicolinate. 2,3,4,5-Tetrahydrodipicolinate + NAD+ + H2O <=> (2S,4S)-4-Hydroxy-2,3,4,5-tetrahydrodipicolinate + NADH + H+ (R04198, EC 1.17.1.8). Catalysed by 4-hydroxy-tetrahydrodipicolinate reductase: dapB (VspSTUT16_26420). Alternatively: 2,3,4,5-Tetrahydrodipicolinate + NADP+ + H2O <=> (2S,4S)-4-Hydroxy-2,3,4,5-tetrahydrodipicolinate + NADPH + H+ (R04199, EC 1.17.1.8). Catalysed by 4-hydroxy-tetrahydrodipicolinate reductase: dapB.
5) 2,3,4,5-Tetrahydrodipicolinate <=> N-Succinyl-2-L-amino-6-oxoheptanedioate. Succinyl-CoA + 2,3,4,5-Tetrahydrodipicolinate + H2O <=> CoA + N-Succinyl-2-L-amino-6-oxoheptanedioate (R04365, EC 2.3.1.117). Catalysed by 2,3,4,5-tetrahydropyridine-2,6-dicarboxylate N-succinyltransferase: dapD (VspSTUT16_06740).
6) N-Succinyl-2-L-amino-6-oxoheptanedioate <=> N-Succinyl-LL-2,6-diaminoheptanedioate. N-Succinyl-LL-2,6-diaminoheptanedioate + 2-Oxoglutarate <=> N-Succinyl-2-L-amino-6-oxoheptanedioate + L-Glutamate (R04475, EC 2.6.1.17). Catalysed by acetylornithine/N-succinyldiaminopimelate aminotransferase: argD (VspSTUT16_02400).
7) N-Succinyl-LL-2,6-diaminoheptanedioate <=> LL-2,6-Diaminoheptanedioate. N-Succinyl-LL-2,6-diaminoheptanedioate + H2O <=> Succinate + LL-2,6-Diaminoheptanedioate (R02734, EC 3.5.1.18). Catalysed by succinyl-diaminopimelate desuccinylase: dapE (VspSTUT16_07970).
8) LL-2,6-Diaminoheptanedioate <=> meso-2,6-Diaminoheptanedioate (R02735, EC 5.1.1.7). Catalysed by diaminopimelate epimerase: dapF (VspSTUT16_00620).
9) meso-2,6-Diaminoheptanedioate <=> L-Lysine. Reaction R00451.

Heme biosynthesis, plants and bacteria, glutamate => heme (module M00121, complete in this genome)
1) L-Glutamate <=> L-Glutamyl-tRNA(Glu). tRNA(Glu) + L-Glutamate + ATP <=> L-Glutamyl-tRNA(Glu) + Diphosphate + AMP (R05578, EC 6.1.1.17). Catalysed by glutamyl-tRNA synthetase: gltX (VspSTUT16_23640).
2) L-Glutamyl-tRNA(Glu) <=> (S)-4-Amino-5-oxopentanoate. L-Glutamyl-tRNA(Glu) + NADPH + H+ <=> (S)-4-Amino-5-oxopentanoate + tRNA(Glu) + NADP+ (R04109, EC 1.2.1.70). Catalysed by glutamyl-tRNA reductase: hemA (VspSTUT16_23840).
3) (S)-4-Amino-5-oxopentanoate <=> 5-Aminolevulinate. 5-Aminolevulinate <=> (S)-4-Amino-5-oxopentanoate (R02272, EC 5.4.3.8). Catalysed by glutamate-1-semialdehyde 2,1-aminomutase: hemL (VspSTUT16_05510).
4) 5-Aminolevulinate <=> Porphobilinogen. Reaction R00036.
5) Porphobilinogen <=> Hydroxymethylbilane. 4 Porphobilinogen + H2O <=> Hydroxymethylbilane + 4 Ammonia (R00084, EC 2.5.1.61). Catalysed by hydroxymethylbilane synthase: hemC (VspSTUT16_00580).
6) Hydroxymethylbilane <=> Uroporphyrinogen III. Hydroxymethylbilane <=> Uroporphyrinogen III + H2O (R03165, EC 4.2.1.75). Catalysed by uroporphyrinogen-III synthase: hemD (VspSTUT16_00570).
7) Uroporphyrinogen III <=> Coproporphyrinogen III. Uroporphyrinogen III <=> Coproporphyrinogen III + 4 CO2 (R03197, EC 4.1.1.37). Catalysed by uroporphyrinogen decarboxylase: hemE (VspSTUT16_01410).
8) Coproporphyrinogen III <=> Protoporphyrinogen IX. Coproporphyrinogen III + Oxygen <=> Protoporphyrinogen IX + 2 CO2 + 2 H2O (R03220, EC 1.3.3.3). Catalysed by coproporphyrinogen III oxidase: hemF (VspSTUT16_30730).
9) Protoporphyrinogen IX <=> Protoporphyrin. Protoporphyrinogen IX + 3 Quinone <=> Protoporphyrin + 3 Hydroquinone (R09489, EC 1.3.5.3). Catalysed by menaquinone-dependent protoporphyrinogen oxidase: hemG (VspSTUT16_00220).
10) Protoporphyrin <=> Heme. Protoporphyrin + Fe2+ <=> Heme + 2 H+ (R00310, EC 4.98.1.1). Catalysed by protoporphyrin/coproporphyrin ferrochelatase: hemH (VspSTUT16_23110).

C5 isoprenoid biosynthesis, non-mevalonate pathway (module M00096, complete in this genome)
1) D-Glyceraldehyde 3-phosphate + Pyruvate <=> 1-Deoxy-D-xylulose 5-phosphate. Pyruvate + D-Glyceraldehyde 3-phosphate <=> 1-Deoxy-D-xylulose 5-phosphate + CO2 (R05636, EC 2.2.1.7). Catalysed by 1-deoxy-D-xylulose-5-phosphate synthase: dxs (VspSTUT16_24360).
2) 1-Deoxy-D-xylulose 5-phosphate <=> 2-C-Methyl-D-erythritol 4-phosphate. 2-C-Methyl-D-erythritol 4-phosphate + NADP+ <=> 1-Deoxy-D-xylulose 5-phosphate + NADPH + H+ (R05688, EC 1.1.1.267). Catalysed by 1-deoxy-D-xylulose-5-phosphate reductoisomerase: dxr (VspSTUT16_07500).
3) 2-C-Methyl-D-erythritol 4-phosphate <=> 4-(Cytidine 5'-diphospho)-2-C-methyl-D-erythritol. 2-C-Methyl-D-erythritol 4-phosphate + CTP <=> 4-(Cytidine 5'-diphospho)-2-C-methyl-D-erythritol + Diphosphate (R05633, EC 2.7.7.60). Catalysed by 2-C-methyl-D-erythritol 4-phosphate cytidylyltransferase: ispD (VspSTUT16_04630).
4) 4-(Cytidine 5'-diphospho)-2-C-methyl-D-erythritol <=> 2-Phospho-4-(cytidine 5'-diphospho)-2-C-methyl-D-erythritol. 4-(Cytidine 5'-diphospho)-2-C-methyl-D-erythritol + ATP <=> 2-Phospho-4-(cytidine 5'-diphospho)-2-C-methyl-D-erythritol + ADP (R05634, EC 2.7.1.148). Catalysed by 4-diphosphocytidyl-2-C-methyl-D-erythritol kinase: ispE (VspSTUT16_23860).
5) 2-Phospho-4-(cytidine 5'-diphospho)-2-C-methyl-D-erythritol <=> 2-C-Methyl-D-erythritol 2,4-cyclodiphosphate. 2-Phospho-4-(cytidine 5'-diphospho)-2-C-methyl-D-erythritol <=> 2-C-Methyl-D-erythritol 2,4-cyclodiphosphate + CMP (R05637, EC 4.6.1.12). Catalysed by 2-C-methyl-D-erythritol 2,4-cyclodiphosphate synthase: ispF (VspSTUT16_04640).
6) 2-C-Methyl-D-erythritol 2,4-cyclodiphosphate <=> 1-Hydroxy-2-methyl-2-butenyl 4-diphosphate. 2-C-Methyl-D-erythritol 2,4-cyclodiphosphate + 2 Reduced ferredoxin <=> 1-Hydroxy-2-methyl-2-butenyl 4-diphosphate + H2O + 2 Oxidized ferredoxin (R08689, EC 1.17.7.1). Catalysed by (E)-4-hydroxy-3-methylbut-2-enyl-diphosphate synthase: ispG (VspSTUT16_25060). Alternatively: 1-Hydroxy-2-methyl-2-butenyl 4-diphosphate + H2O + Oxidized flavodoxin <=> 2-C-Methyl-D-erythritol 2,4-cyclodiphosphate + Reduced flavodoxin (R10859, EC 1.17.7.3). Catalysed by (E)-4-hydroxy-3-methylbut-2-enyl-diphosphate synthase: ispG.
7) 1-Hydroxy-2-methyl-2-butenyl 4-diphosphate <=> Isopentenyl diphosphate. 1-Hydroxy-2-methyl-2-butenyl 4-diphosphate + 2 Reduced ferredoxin + 2 H+ <=> Isopentenyl diphosphate + 2 Oxidized ferredoxin + H2O (R05884, EC 1.17.7.4). Catalysed by 4-hydroxy-3-methylbut-2-en-1-yl diphosphate reductase: ispH (VspSTUT16_25740).
8) Isopentenyl diphosphate <=> Dimethylallyl diphosphate (R01123, EC 5.3.3.2). Catalysed by isopentenyl-diphosphate Delta-isomerase: fni (VspSTUT16_41970).

KDO2-lipid A biosynthesis, Raetz pathway, LpxL-LpxM type (module M00060, complete in this genome)
1) UDP-N-acetyl-alpha-D-glucosamine <=> UDP-3-O-(3-hydroxytetradecanoyl)-N-acetylglucosamine. (3R)-3-Hydroxytetradecanoyl-[acyl-carrier protein] + UDP-N-acetyl-alpha-D-glucosamine <=> Acyl-carrier protein + UDP-3-O-(3-hydroxytetradecanoyl)-N-acetylglucosamine (R04567, EC 2.3.1.129). Catalysed by UDP-N-acetylglucosamine acyltransferase: lpxA (VspSTUT16_07560).
